One subsystem of AGORA 1.03 Listeria monocytogenes SLCC 7179, a genome-scale metabolic model of Listeria monocytogenes SLCC 7179: 11 reactions and 12 genes.

1. adenylsuccinate lyase, EC 4.3.2.2
   N6-(1,2-Dicarboxyethyl)-AMP ⇌ AMP + Fumarate  (cytosol)
   Genes: 879090.7.peg.1748

2. adenylosuccinate lyase, EC 4.3.2.2
   (S)-2-[5-Amino-1-(5-phospho-D-ribosyl)imidazole-4-carboxamido]succinate ⇌ 5-Amino-1-(5-Phospho-D-ribosyl)imidazole-4-carboxamide + Fumarate  (cytosol)
   Genes: 879090.7.peg.1748

3. Phosphoribosylaminoimidazolecarboxamide Formyltransferase, EC 2.1.2.3
   10-Formyltetrahydrofolate + 5-Amino-1-(5-Phospho-D-ribosyl)imidazole-4-carboxamide ⇌ 5-Formamido-1-(5-phospho-D-ribosyl)imidazole-4-carboxamide + 5,6,7,8-Tetrahydrofolate  (cytosol)
   Genes: 879090.7.peg.1740

4. IMP Cyclohydrolase, EC 2.1.2.3, 3.5.4.10
   Water + IMP ⇌ 5-Formamido-1-(5-phospho-D-ribosyl)imidazole-4-carboxamide  (cytosol)
   Genes: 879090.7.peg.1740

5. Glutamine Phosphoribosyldiphosphate Amidotransferase, EC 2.4.2.14
   L-glutamine + Water + 5-Phospho-alpha-D-ribose 1-diphosphate → L-glutamate(1-) + Diphosphate + 5-Phospho-beta-D-ribosylamine  (cytosol)
   Genes: 879090.7.peg.1743

6. phosphoribosylglycinamide synthetase
   ATP + Glycine + 5-Phospho-beta-D-ribosylamine → ADP + N1-(5-Phospho-D-ribosyl)glycinamide + proton + hydrogenphosphate  (cytosol)
   Genes: 879090.7.peg.1739

7. phosphoribosylglycinamide formyltransferase, irreversible
   10-Formyltetrahydrofolate + N1-(5-Phospho-D-ribosyl)glycinamide → N2-Formyl-N1-(5-phospho-D-ribosyl)glycinamide + proton + 5,6,7,8-Tetrahydrofolate  (cytosol)
   Genes: 879090.7.peg.1741

8. Phosphoribosylformylglycinamidine Synthase, EC 6.3.5.3
   ATP + N2-Formyl-N1-(5-phospho-D-ribosyl)glycinamide + L-glutamine + Water → ADP + 2-(Formamido)-N1-(5-phospho-D-ribosyl)acetamidine + L-glutamate(1-) + proton + hydrogenphosphate  (cytosol)
   Genes: 879090.7.peg.1744 or (879090.7.peg.1745 and 879090.7.peg.1746)

9. phosphoribosylaminoimidazole synthase, EC 6.3.3.1
   ATP + 2-(Formamido)-N1-(5-phospho-D-ribosyl)acetamidine → ADP + 5-amino-1-(5-phospho-D-ribosyl)imidazole + 2 proton + hydrogenphosphate  (cytosol)
   Genes: 879090.7.peg.1742

10. Phosphoribosylaminoimidazole carboxylase
   5-amino-1-(5-phospho-D-ribosyl)imidazole + ATP + Bicarbonate → 5-amino-1-(5-phospho-D-ribosyl)imidazole-4-carboxylate + ADP + proton + hydrogenphosphate  (cytosol)
   Genes: 879090.7.peg.1749 and 879090.7.peg.1750

11. phosphoribosylaminoimidazolesuccinocarboxamide synthase, EC 6.3.2.6
   5-amino-1-(5-phospho-D-ribosyl)imidazole-4-carboxylate + L-aspartate(1-) + ATP → (S)-2-[5-Amino-1-(5-phospho-D-ribosyl)imidazole-4-carboxamido]succinate + ADP + proton + hydrogenphosphate  (cytosol)
   Genes: 879090.7.peg.1747

Subsystem: Purine synthesis